One subsystem of KBase model GCF_000012885.1, a genome-scale metabolic model of Syntrophotalea carbinolica DSM 2380: 19 reactions and 18 genes.
The model file names no subsystems; reactions are grouped by the subsystem or pathway that their identifiers have in BiGG, VMH, KEGG or MetaCyc, so a group may be only a fragment of its pathway.

reaction | equation | compartment | EC | gene rule | PMID
N2-Acetyl-L-ornithine:2-oxoglutarate aminotransferase | 2-Oxoglutarate + N-Acetylornithine <=> L-Glutamate + 2-Acetamido-5-oxopentanoate | cytosol | 2.6.1.11 | PCAR_RS13195 | -
ATP:L-glutamate 5-phosphotransferase | ATP + L-Glutamate <=> ADP + L-Glutamyl 5-phosphate | cytosol | 2.7.2.11 | PCAR_RS14055 | -
L-glutamate-5-semialdehyde:NADP+ 5-oxidoreductase (phosphorylating) | NADPH + H+ + L-Glutamyl 5-phosphate => NADP + Phosphate + L-Glutamate5-semialdehyde | cytosol | 1.2.1.41 | PCAR_RS14050 | -
L-glutamate 5-semialdehyde dehydratase (spontaneous) | L-Glutamate5-semialdehyde => H2O + H+ + 1-Pyrroline-5-carboxylate | cytosol | - | - | -
L-Proline:NADP+ 5-oxidoreductase | NADP + L-Proline <=> NADPH + 2 H+ + 1-Pyrroline-5-carboxylate | cytosol | 1.5.1.2 | PCAR_RS02665 | -
L-Proline:NAD+ 5-oxidoreductase | NAD + L-Proline <=> NADH + 2 H+ + 1-Pyrroline-5-carboxylate | cytosol | 1.5.1.2 | PCAR_RS02665 | -
Acetyl-CoA:L-glutamate N-acetyltransferase | Acetyl-CoA + L-Glutamate => CoA + H+ + N-Acetyl-L-glutamate | cytosol | 2.3.1.1 | PCAR_RS12675 and PCAR_RS12690 | -
N2-Acetyl-L-ornithine:L-glutamate N-acetyltransferase | L-Glutamate + N-Acetylornithine <=> Ornithine + N-Acetyl-L-glutamate | cytosol | 2.3.1.35 | PCAR_RS12675 | -
L-ornithine ammonia-lyase (cyclizing; L-proline-forming) | Ornithine => NH3 + L-Proline | cytosol | 4.3.1.12 | PCAR_RS04600 | -
N2-Acetyl-L-ornithine amidohydrolase | H2O + N-Acetylornithine <=> Acetate + Ornithine | cytosol | 3.5.1.14, 3.5.1.16 | PCAR_RS02015 | -
Carbamoyl-phosphate:L-ornithine carbamoyltransferase | Ornithine + Carbamoylphosphate => Phosphate + H+ + Citrulline | cytosol | 2.1.3.3 | PCAR_RS13200 | -
L-ornithine carboxy-lyase (putrescine-forming) | Ornithine + H+ => CO2 + Putrescine | cytosol | 4.1.1.17 | - | -
ATP:N-acetyl-L-glutamate 5-phosphotransferase | ATP + N-Acetyl-L-glutamate <=> ADP + n-acetylglutamyl-phosphate | cytosol | 2.7.2.8 | PCAR_RS13190 | -
N-acetyl-L-glutamate-5-semialdehyde:NADP+ 5-oxidoreductase (phosphrylating) | NADPH + H+ + n-acetylglutamyl-phosphate => NADP + Phosphate + 2-Acetamido-5-oxopentanoate | cytosol | 1.2.1.38 | PCAR_RS10495 | -
4-Guanidinobutanamide amidohydrolase | H2O + 4-Guanidinobutanamide => NH3 + 4-Guanidinobutanoate | cytosol | 3.5.1.4 | PCAR_RS16055 and PCAR_RS03645 and PCAR_RS05910 and PCAR_RS01135 | -
L-arginine carboxy-lyase (agmatine-forming) | L-Arginine + H+ => CO2 + Agmatine | cytosol | 4.1.1.19 | PCAR_RS11515 | -
Agmatine iminohydrolase | H2O + Agmatine => NH3 + N-Carbamoylputrescine | cytosol | 3.5.3.12 | PCAR_RS05915 | -
4-Aminobutyraldehyde:NAD+ oxidoreductase | H2O + NADP + 4-Aminobutanal => NADPH + 2 H+ + GABA | cytosol | 1.2.1.3 | PCAR_RS09490 | -
4-aminobutanal:NAD+ 1-oxidoreductase | H2O + NAD + 4-Aminobutanal => NADH + 2 H+ + GABA | cytosol | 1.2.1.-, 1.2.1.19, 1.2.1.3 | PCAR_RS09490 | -

Genes: PCAR_RS14055, PCAR_RS12675, PCAR_RS12690, PCAR_RS04600, PCAR_RS13195, PCAR_RS16055, PCAR_RS03645, PCAR_RS05910, PCAR_RS01135, PCAR_RS11515, PCAR_RS13190, PCAR_RS02665, PCAR_RS02015, PCAR_RS09490, PCAR_RS14050, PCAR_RS10495, PCAR_RS05915, PCAR_RS13200

Subsystem: Arginine and proline metabolism